One subsystem of Generated by homology with MetaCyc database (JunGeng/Microbiota-D3), a genome-scale metabolic model of Eshraghiella crossota DSM 2876: 3 reactions and 4 genes.

reaction | equation | compartment | EC | gene rule | PMID
fumarase;fumarate hydratase;fumarase C;fumarase A;fumarase B | (S)-malate ⇌ fumarate + H2O | system | 4.2.1.2 | NQ527_RS00040 | -
citrate synthase | acetyl-CoA + oxaloacetate + H2O → citrate + CoA + H+ | system | 2.3.3.16, 2.3.3.1 | NQ527_RS02485 or WP_148357039.1 | -
isocitrate dehydrogenase;NADP-dependent isocitrate dehydrogenase;NADP+-dependent isocitrate dehydrogenase | NADP+ + D-threo-isocitrate ⇌ 2-oxoglutarate + CO2 + NADPH | system | 1.1.1.42 | NQ527_RS05740 | -

Subsystem: TCA cycle V (2-oxoglutarate:ferredoxin oxidoreductase)